iCN718 strain model 470.2026: Riboflavin metabolism
Organism: Acinetobacter baumannii strain 470.2026
10 reactions and 8 genes.

- GTP C10H12N5O14P3 + 3 H2O => 2 5 Diamino 6 hydroxy 4 5 phosphoribosylamino pyrimidine C9H14N5O8P + Formate + 2 H+ + Diphosphate in the cytosol. GTP cyclohydrolase II, encoded by ABAYE0096 or ABAYE0379.
- 2 5 Diamino 6 hydroxy 4 5 phosphoribosylamino pyrimidine C9H14N5O8P + H2O + H+ => 5-Amino-6-(5'-phosphoribosylamino)uracil + Ammonium in the cytosol. Diaminohydroxyphosphoribosylaminopyrimidine deaminase, encoded by ABAYE3546.
- 5-Amino-6-(5'-phosphoribosylamino)uracil + H+ + Nicotinamide adenine dinucleotide phosphate - reduced => 5-Amino-6-(5'-phosphoribitylamino)uracil + Nicotinamide adenine dinucleotide phosphate in the cytosol. 5-amino-6-(5-phosphoribosylamino)uracil reductase (EC 1.1.1.193), encoded by ABAYE3546.
- 5-Amino-6-(5'-phosphoribitylamino)uracil + H2O => 4-(1-D-Ribitylamino)-5-aminouracil + Phosphate in the cytosol. Pyrimidine phosphatase (EC 3.1.3.-, 3.1.3.104), no gene assigned.
- 4-(1-D-Ribitylamino)-5-aminouracil + 3,4-dihydroxy-2-butanone 4-phosphate => 6,7-Dimethyl-8-(1-D-ribityl)lumazine + 2 H2O + Phosphate in the cytosol. Riboflavin synthase (EC 2.5.1.78, 2.5.1.9), encoded by ABAYE0095.
- 2 6,7-Dimethyl-8-(1-D-ribityl)lumazine => 4-(1-D-Ribitylamino)-5-aminouracil + Riboflavin C17H20N4O6 in the cytosol. Riboflavin synthase (EC 2.5.1.9), encoded by ABAYE3544.
- ATP C10H12N5O13P3 + Riboflavin C17H20N4O6 => ADP C10H12N5O10P2 + FMN C17H19N4O9P + H+ in the cytosol. Riboflavin kinase (EC 2.7.1.26), encoded by ABAYE3851.
- ATP C10H12N5O13P3 + FMN C17H19N4O9P + H+ => Flavin adenine dinucleotide oxidized + Diphosphate in the cytosol. FMN adenylyltransferase (EC 2.7.7.2), encoded by ABAYE3851.
- D-Ribulose 5-phosphate => 3,4-dihydroxy-2-butanone 4-phosphate + Formate + H+ in the cytosol. 3,4-Dihydroxy-2-butanone-4-phosphate synthase (EC 4.1.99.12), encoded by ABAYE0096 or ABAYE2987.
- 5,6-Dimethylbenzimidazole + Nicotinate D-ribonucleotide => N1-(5-Phospho-alpha-D-ribosyl)-5,6-dimethylbenzimidazole + H+ + Nicotinate in the cytosol. Nicotinate-nucleotide dimethylbenzimidazole phosphoribosyltransferase (EC 2.4.2.21), encoded by ABAYE1993.

Genes: ABAYE0096, ABAYE0379, ABAYE3546, ABAYE2987, ABAYE0095, ABAYE3544, ABAYE3851, ABAYE1993